SRR9275038.asm1 (Gibbons-Lab/2021_microbiome_course_data): Nucleotides and nucleic acids
Organism: an organism or community that the file does not name
3 reactions and 2 genes.
The model file names no subsystems; reactions are grouped by the subsystem or pathway that their identifiers have in BiGG, VMH, KEGG or MetaCyc, so a group may be only a fragment of its pathway.

reaction | equation | compartment | EC | gene rule | PMID
PRFGS_1: Phosphoribosylformylglycinamidine synthase | ATP + N2-Formyl-N1-(5-phospho-D-ribosyl)glycinamide + L-Glutamine + H2O -> ADP + 2-(Formamido)-N1-(5-phospho-D-ribosyl)acetamidine + L-Glutamate + 2 H+ + Phosphate | cytosol | 6.3.5.3 | k141_61_267 | -
PRAIS_1: Phosphoribosylaminoimidazole synthetase | ATP + 2-(Formamido)-N1-(5-phospho-D-ribosyl)acetamidine -> ADP + 5-amino-1-(5-phospho-D-ribosyl)imidazole + H+ + Phosphate | cytosol | 6.3.3.1 | k141_61_263 | -
URIC: Uricase | 2 H2O + O2 + Urate -> Allantoin + CO2 + Hydrogen peroxide | cytosol | 1.7.3.3 | - | -